One subsystem of YL44 (AGStecher/OMM12-Resource), a genome-scale metabolic model of Akkermansia muciniphila: 6 reactions and 2 genes.

reaction | equation | compartment | EC | gene rule | PMID
Dodecanoyl-[acyl-carrier-protein] hydrolase | H2O + Dodecanoyl-ACP -> H+ + ACP + ddca | cytosol | 3.1.2.21 | QQR33034_1 or QQR34396_1 | -
fatty-acyl-ACP hydrolase | H2O + Decanoyl-ACP -> H+ + ACP + Decanoate | cytosol | 3.1.2.14 | - | -
fatty-acyl-ACP hydrolase | H2O + Myristoyl-ACP -> H+ + ACP + Myristic acid | cytosol | 3.1.2.14 | - | -
fatty-acyl-ACP hydrolase | H2O + Octanoyl-ACP -> H+ + ACP + octanoate | cytosol | 3.1.2.14 | - | -
fatty-acyl-ACP hydrolase | H2O + Octadecanoyl-ACP -> H+ + ACP + ocdca | cytosol | 3.1.2.14 | - | -
RXN-9548 | H2O + Stearoyl-[acyl-carrier protein] -> H+ + ACP + ocdca | cytosol | 3.1.2.14 | - | -

Subsystem: palmitoleate biosynthesis II (plants and bacteria)